Alternate Carbon, Ascorbate and Aldarate Metabolism in an organism or community that the file does not name
Subsystem of 352_or_mb1_mdr_rdr_dp_mb2_lib_bz_fix (JorgeAEP/JorgeEspejel_MasterThesis), a genome-scale metabolic model of an organism or community that the file does not name. It holds 3 reactions and 1 gene.
The model file names no subsystems; reactions are grouped by the subsystem or pathway that their identifiers have in BiGG, VMH, KEGG or MetaCyc, so a group may be only a fragment of its pathway.

1. Ketoglutarate semialdehyde dehydrogenase
   2 5 Dioxopentanoate + H2O + NADP+ <-> 2-Oxoglutarate + 2 H+ + NADPH  (cytosol)

2. Galacturonate dehydrogenase
   D-Galacturonate + H2O + NAD+ <-> D-Galactarate + 2 H+ + NADH  (cytosol)
   Genes: HDIOOA_01029

3. Glucoronate dehydrogenase
   D-Glucuronate + H2O + NAD+ <-> D-Glucarate + 2 H+ + NADH  (cytosol)
   Genes: HDIOOA_01029